KBase model GCF_000014785.1: Glycolysis / Gluconeogenesis
Organism: Alkalilimnicola ehrlichii MLHE-1
20 reactions and 26 genes.
The model file names no subsystems; reactions are grouped by the subsystem or pathway that their identifiers have in BiGG, VMH, KEGG or MetaCyc, so a group may be only a fragment of its pathway.

1. ATP:oxaloacetate carboxy-lyase (transphosphorylating;phosphoenolpyruvate-forming) (rxn00247_c0), EC 4.1.1.49
   ATP + Oxaloacetate → ADP + CO2 + Phosphoenolpyruvate  (cytosol)
   Genes: MLG_RS13095

2. ATP:pyruvate 2-O-phosphotransferase (rxn00148_c0), EC 2.7.1.40
   ATP + Pyruvate ⇌ ADP + Phosphoenolpyruvate + H+  (cytosol)
   Genes: MLG_RS14375

3. 2-phospho-D-glycerate hydro-lyase (phosphoenolpyruvate-forming) (rxn00459_c0), EC 4.2.1.11
   2-Phospho-D-glycerate ⇌ H2O + Phosphoenolpyruvate  (cytosol)
   Genes: MLG_RS09350

4. glycogen synthase (ADPGlc) (rxn08615_c0), EC 2.4.1.21
   ADPglucose + glycogen(n-1) ⇌ ADP + Glycogen  (cytosol)
   Genes: MLG_RS04915

5. ATP:beta-D-glucose 6-phosphotransferase (rxn01169_c0), EC 2.7.1.1, 2.7.1.2
   ATP + beta-D-Glucose ⇌ ADP + H+ + beta-D-Glucose 6-phosphate  (cytosol)
   Genes: MLG_RS00050

6. beta-D-Glucose 6-phosphate ketol-isomerase (rxn02380_c0), EC 5.3.1.9
   beta-D-Glucose 6-phosphate ⇌ D-fructose-6-phosphate  (cytosol)
   Genes: MLG_RS01455

7. alpha-D-Glucose 6-phosphate ketol-isomerase (rxn01977_c0), EC 5.1.3.15, 5.3.1.9
   D-glucose-6-phosphate ⇌ beta-D-Glucose 6-phosphate  (cytosol)
   Genes: MLG_RS01455

8. 2-Phospho-D-glycerate 2,3-phosphomutase (rxn01106_c0), EC 5.4.2.1, 5.4.2.11, 5.4.2.12
   2-Phospho-D-glycerate ⇌ 3-Phosphoglycerate  (cytosol)
   Genes: MLG_RS06755

9. ATP:3-phospho-D-glycerate 1-phosphotransferase (rxn01100_c0), EC 2.7.2.3
   ATP + 3-Phosphoglycerate ⇌ ADP + 1,3-Bisphospho-D-glycerate  (cytosol)
   Genes: MLG_RS14370

10. D-Glyceraldehyde-3-phosphate:NAD+ oxidoreductase(phosphorylating) (rxn00781_c0), EC 1.2.1.12, 1.2.1.59
   NAD + Phosphate + Glyceraldehyde3-phosphate ⇌ NADH + H+ + 1,3-Bisphospho-D-glycerate  (cytosol)
   Genes: MLG_RS14360 and MLG_RS11450

11. 3-Phospho-D-glyceroyl phosphate phosphohydrolase (rxn01103_c0), EC 3.6.1.7
   H2O + 1,3-Bisphospho-D-glycerate → Phosphate + H+ + 3-Phosphoglycerate  (cytosol)
   Genes: MLG_RS02670

12. D-Glyceraldehyde-3-phosphate:NADP+ oxidoreductase(phosphorylating) (rxn00782_c0), EC 1.2.1.13, 1.2.1.59
   NADPH + H+ + 1,3-Bisphospho-D-glycerate → NADP + Phosphate + Glyceraldehyde3-phosphate  (cytosol)
   Genes: MLG_RS07725

13. D-glyceraldehyde-3-phosphate aldose-ketose-isomerase (rxn00747_c0), EC 5.3.1.1
   Glyceraldehyde3-phosphate ⇌ Glycerone-phosphate  (cytosol)
   Genes: MLG_RS10025

14. Ethanol:NAD+ oxidoreductase (rxn00543_c0), EC 1.1.1.1, 1.1.1.71
   NAD + Ethanol ⇌ NADH + H+ + Acetaldehyde  (cytosol)
   Genes: MLG_RS07210 and MLG_RS10450

15. Acetaldehyde:NAD+ oxidoreductase (rxn00506_c0), EC 1.2.1.3, 1.2.1.5
   H2O + NAD + Acetaldehyde → NADH + Acetate + 2 H+  (cytosol)
   Genes: MLG_RS13790 and MLG_RS11930

16. Acetate:CoA ligase (AMP-forming) (rxn00175_c0), EC 6.2.1.1
   ATP + CoA + Acetate ⇌ PPi + AMP + Acetyl-CoA + H+  (cytosol)
   Genes: MLG_RS13395 and MLG_RS13130 and MLG_RS03470

17. acetyl-CoA:enzyme N6-(dihydrolipoyl)lysine S-acetyltransferase (rxn01871_c0), EC 2.3.1.12
   Acetyl-CoA + Dihydrolipoamide ⇌ CoA + S-Acetyldihydrolipoamide  (cytosol)
   Genes: MLG_RS01350

18. 2-(alpha-Hydroxyethyl)thiamine diphosphate:lipoamide (rxn02342_c0), EC 1.2.4.1
   Lipoamide + 2-Hydroxyethyl-ThPP ⇌ TPP + S-Acetyldihydrolipoamide  (cytosol)
   Genes: MLG_RS01345 or MLG_RS13125

19. pyruvate:thiamin diphosphate acetaldehydetransferase (decarboxylating) (rxn00011_c0), EC 1.2.4.1, 2.2.1.6, 4.1.1.1
   Pyruvate + TPP + H+ → CO2 + 2-Hydroxyethyl-ThPP  (cytosol)
   Genes: (MLG_RS02780 and MLG_RS10345) or MLG_RS01345 or MLG_RS13125

20. alpha-D-Glucose 1-phosphate 1,6-phosphomutase (rxn00704_c0), EC 5.4.2.2, 5.4.2.5
   Glucose-1-phosphate ⇌ D-glucose-6-phosphate  (cytosol)
   Genes: MLG_RS14385

Genes: MLG_RS13095, MLG_RS01345, MLG_RS13125, MLG_RS14375, MLG_RS14360, MLG_RS11450, MLG_RS13790, MLG_RS11930, MLG_RS01455, MLG_RS10025, MLG_RS04915, MLG_RS01350, MLG_RS00050, MLG_RS14370, MLG_RS06755, MLG_RS02670, MLG_RS07210, MLG_RS10450, MLG_RS02780, MLG_RS10345, MLG_RS09350, MLG_RS13395, MLG_RS13130, MLG_RS03470, MLG_RS07725, MLG_RS14385